test_model (AzizBenA/iABA974_SoF1_GEM): Xenobiotic tolerance
Organism: an organism or community that the file does not name
9 reactions and 6 genes.
The model file names no subsystems; reactions are grouped by the subsystem or pathway that their identifiers have in BiGG, VMH, KEGG or MetaCyc, so a group may be only a fragment of its pathway.

reaction | equation | compartment | EC | gene rule | PMID
TNT nitroreductase 4 Hydroxylamino 2 6 dinitrotoluene | H+ + 2 NADPH + 2 4 6 Trinitrotoluene -> 4 Hydroxylamino 2 6 dinitrotoluene + H2O + 2 NADP+ | cytosol | - | AAFOLC_06640 or AAFOLC_11020 or AAFOLC_19150 | -
2 4 6 dinitrotoluene meisenheimer dihydrideTNT derived hydroxylamines condensation | 4 Hydroxylamino 2 6 dinitrotoluene + 2 4 6 trinitrotoluene Meisenheimer dihydride complex -> N N bis 3 5 dinitrotolyl amine + H2O + Nitrite | cytosol | - | none (spontaneous) | -
N N bis 3 5 dinitrotolyl  amine extrusion pump | N N bis 3 5 dinitrotolyl amine [cytosol] + H+ [periplasm] -> N N bis 3 5 dinitrotolyl amine [extracellular space] + H+ [cytosol] | several | - | AAFOLC_06175 and AAFOLC_06180 and AAFOLC_18195 | -
TNT nitroreductase 2 Hydroxylamino 4 6 dinitrotoluene | H+ + 2 NADPH + 2 4 6 Trinitrotoluene -> 2 Hydroxylamino 4 6 dinitrotoluene + H2O + 2 NADP+ | cytosol | - | AAFOLC_06640 or AAFOLC_19150 | -
2 4 6 dinitrotoluene meisenheimer dihydrideTNT derived hydroxylamines condensation | 2 Hydroxylamino 4 6 dinitrotoluene + 2 4 6 trinitrotoluene Meisenheimer dihydride complex -> N 2 methyl 3 5 dinitrophenyl 4 methyl 3 5 dinitroaniline + H2O + Nitrite | cytosol | - | none (spontaneous) | -
N  2 methyl 3 5 dinitrophenyl  4 methyl 3 5 dinitroaniline extrusion pump | N 2 methyl 3 5 dinitrophenyl 4 methyl 3 5 dinitroaniline [cytosol] + H+ [periplasm] -> N 2 methyl 3 5 dinitrophenyl 4 methyl 3 5 dinitroaniline [extracellular space] + H+ [cytosol] | several | - | AAFOLC_06175 and AAFOLC_06180 and AAFOLC_18195 | -
TNT nitroreductase Meisenheimer monohydride complex forming | H+ + NADPH + 2 2 4 6 Trinitrotoluene -> NADP+ + 2 2 4 6 Trinitrotoluene Meisenheimer monohydride complex | cytosol | - | AAFOLC_06640 | -
TNT nitroreductase Meisenheimer dihydride complex forming | H+ + NADPH + 2 2 4 6 Trinitrotoluene Meisenheimer monohydride complex -> NADP+ + 2 2 4 6 trinitrotoluene Meisenheimer dihydride complex | cytosol | - | AAFOLC_06640 | -
2 4 6 trinitrotoluene extrusion pump | H+ [periplasm] + 2 4 6 Trinitrotoluene [cytosol] -> H+ [cytosol] + 2 4 6 Trinitrotoluene [extracellular space] | several | - | AAFOLC_06175 and AAFOLC_06180 and AAFOLC_18195 | -